One subsystem of AGORA2 Escherichia coli 3006, a genome-scale metabolic model of Escherichia coli 3006, version 2.01: 17 reactions and 30 genes.

1. N-Acetylneuraminate lyase, EC 4.1.3.3
   N-acetylneuraminate → N-acetyl-D-mannosamine + Pyruvate  (cytosol)
   Genes: (WP_000224714.1 or EC3006_RS06255) or (EC3006_RS06255 or WP_000224714.1)

2. N-Acetyl-D-Mannosamine Kinase, EC 2.7.1.60
   N-acetyl-D-mannosamine + ATP → N-acetyl-D-mannosamine 6-phosphate(2-) + ADP + H+  (cytosol)
   Genes: WP_000209020.1 or EC3006_RS06270

3. N-acetylmannosamine 6-phosphate epimerase, EC 5.1.3.9
   N-acetyl-D-mannosamine 6-phosphate(2-) ⇌ N-acetyl-D-glucosamine 6-phosphate(2-)  (cytosol)
   Genes: EC3006_RS06265 or WP_001300570.1

4. Phosphoacetylglucosamine Mutase, EC 5.4.2.3
   N-acetyl-D-glucosamine 6-phosphate(2-) ⇌ N-Acetyl-D-glucosamine 1-phosphate  (cytosol)
   Genes: WP_000816471.1 or EC3006_RS22930 or WP_000090611.1

5. UDP-N-Acetylglucosamine Diphosphorylase, EC 2.7.7.23
   N-Acetyl-D-glucosamine 1-phosphate + H+ + UTP → Diphosphate + UDP-N-acetyl-alpha-D-glucosamine(2-)  (cytosol)
   Genes: 1005565.3.4281_5_4.peg

6. UDP-N-acetylglucosamine 2-epimerase, EC 5.1.3.14
   UDP-N-acetyl-alpha-D-glucosamine(2-) ⇌ UDP-N-acetyl-D-mannosamine  (cytosol)
   Genes: EC3006_RS03450

7. UDP-N-acetyl-D-mannosamine oxidoreductase, EC 1.1.1.336
   H2O + 2 NAD+ + UDP-N-acetyl-D-mannosamine → 3 H+ + 2 NADH + UDP-N-acetyl-D-mannosaminouronate  (cytosol)
   Genes: WP_000006625.1 or EC3006_RS03445

8. UDP-N-acetyl-D-glucosamine 2-epimerase (Hydrolysis), EC 3.2.1.183, 5.1.3.14, 5.1.3.7
   H2O + UDP-N-acetyl-alpha-D-glucosamine(2-) ⇌ N-acetyl-D-mannosamine + H+ + UDP  (cytosol)
   Genes: EC3006_RS03450

9. N-Acetyl-D-mannosamine 6-phosphate hydrolase
   N-acetyl-D-mannosamine + phosphate ⇌ N-acetyl-D-mannosamine 6-phosphate(2-) + H2O  (cytosol)
   Genes: WP_001299673.1

10. UDP-N-Acetylglucosamine 4-Epimerase, EC 5.1.3.7
   UDP-N-acetyl-alpha-D-glucosamine(2-) ⇌ UDP-N-acetyl-D-galactosamine(2-)  (cytosol)
   Genes: EC3006_RS19195 or (WP_001265449.1 or EC3006_RS12280 or EC3006_RS19195)

11. UDP-N-acetylglucosamine acyltransferase, EC 2.3.1.129
   (R)-3-Hydroxytetradecanoyl-[acyl-carrier protein] + UDP-N-acetyl-alpha-D-glucosamine(2-) ⇌ acyl carrier protein + UDP-3-O-(3-hydroxytetradecanoyl)-N-acetylglucosamine  (cytosol)
   Genes: WP_000565966.1 or EC3006_RS21985

12. UDP-N-acetylglucosamine 1-carboxyvinyltransferase (EC 2.5.1.7)
   Phosphoenolpyruvate + UDP-N-acetyl-alpha-D-glucosamine(2-) ⇌ phosphate + UDP-N-acetyl-3-O-(1-carboxyvinyl)-D-glucosamine  (cytosol)
   Genes: WP_000357259.1 or EC3006_RS06405

13. N-Acetylglucosamine-6-Phosphate Deacetylase, EC 3.5.1.25
   N-acetyl-D-glucosamine 6-phosphate(2-) + H2O → Acetate + D-Glucosamine 6-phosphate  (cytosol)
   Genes: WP_001488355.1 or EC3006_RS19705 or WP_000271170.1

14. Glucosamine-6-Phosphate Deaminase, EC 3.5.99.6
   D-Glucosamine 6-phosphate + H2O → D-Fructose 6-phosphate + Ammonium  (cytosol)
   Genes: WP_000766902.1 or EC3006_RS19700 or WP_001237072.1

15. Glutamine-Fructose-6-Phosphate Transaminase, EC 2.6.1.16
   D-Fructose 6-phosphate + L-glutamine → D-Glucosamine 6-phosphate + L-glutamate  (cytosol)
   Genes: 1005565.3.4280.peg

16. UDPglucosamine 4-epimerase
   UDP-glucosamine ⇌ UDP-galactosamine  (cytosol)
   Genes: EC3006_RS19195 or EC3006_RS12280 or WP_001265449.1

17. Hexokinase (D-Glucosamine:ATP), EC 2.7.1.1, 2.7.1.8
   ATP + D-Glucosamine → ADP + D-Glucosamine 6-phosphate + H+  (cytosol)
   Genes: EC3006_RS11485 or WP_001208134.1

Subsystem: Aminosugar metabolism